Glycine, serine and threonine metabolism in an organism or community that the file does not name
Subsystem of Arthrobacter_CORRECTED (javiersolerasanchez/TFG_MicrobialCommunity), a genome-scale metabolic model of an organism or community that the file does not name. It holds 38 reactions and 53 genes.
The model file names no subsystems; reactions are grouped by the subsystem or pathway that their identifiers have in BiGG, VMH, KEGG or MetaCyc, so a group may be only a fragment of its pathway.

- NAD + Glycerate <=> NADH + H+ + Hydroxypyruvate in the cytosol_0. Reaction Added from: gene association: original name:D-Glycerate:NADP+ 2-oxidoreductase added from:Arthrobacter_aurescens_TC1_SEED_model (EC 1.1.1.26, 1.1.1.29, 1.1.1.81), no gene assigned.
- Glyoxalate + L-Serine <=> Glycine + Hydroxypyruvate in the cytosol_0. Reaction Added from: gene association: original name:L-Serine:glyoxylate aminotransferase added from:Arthrobacter_aurescens_TC1_SEED_model (EC 2.6.1.45), no gene assigned.
- Glycine + H+ + Lipoylprotein => CO2 + S-Aminomethyldihydrolipoylprotein in the cytosol_0. glycine:lipoylprotein oxidoreductase (decarboxylating and (EC 1.4.4.2), encoded by kb|g.684.peg.3174 or kb|g.684.peg.368.
- Tetrahydrofolate + S-Aminomethyldihydrolipoylprotein <=> NH3 + 5-10-Methylenetetrahydrofolate + Dihydrolipolprotein in the cytosol_0. S-aminomethyldihydrolipoylprotein:(6S)-tetrahydrofolate (EC 2.1.2.10), encoded by (kb|g.684.peg.3094 or kb|g.684.peg.861 or kb|g.684.peg.678) and (kb|g.684.peg.3793 or kb|g.684.peg.994).
- H2O + Glycine + 5-10-Methylenetetrahydrofolate <=> L-Serine + Tetrahydrofolate in the cytosol_0. 5,10-Methylenetetrahydrofolate:glycine hydroxymethyltransferase (EC 2.1.2.1), encoded by kb|g.684.peg.3042 or kb|g.684.peg.3982 or kb|g.684.peg.48.
- H2O + phosphoserine <=> Phosphate + L-Serine + H+ in the cytosol_0. L-O-Phosphoserine phosphohydrolase (EC 3.1.3.3), encoded by kb|g.684.peg.1551 or kb|g.684.peg.2223.
- L-Serine [cytosol_0] + CDP-diacylglycerol [cytosol] <=> CMP [cytosol_0] + H+ [cytosol_0] + ps_BS [cytosol]. Reaction Added from: gene association: original name:CDPdiacylglycerol:L-serine 3-O-phosphatidyltransferase added from:Arthrobacter_aurescens_TC1_SEED_model (EC 2.7.8.8), no gene assigned.
- L-Serine + Indoleglycerol phosphate <=> H2O + L-Tryptophan + Glyceraldehyde3-phosphate in the cytosol_0. L-Serine hydro-lyase (adding indoleglycerol-phosphate) (EC 4.2.1.20), encoded by kb|g.684.peg.596 and kb|g.684.peg.413.
- L-Serine <=> NH3 + Pyruvate in the cytosol_0. L-serine ammonia-lyase (EC 4.2.1.13, 4.3.1.17, 4.3.1.19), encoded by kb|g.684.peg.136 or kb|g.684.peg.3429 or kb|g.684.peg.3888.
- Pyruvate + L-Serine <=> L-Alanine + Hydroxypyruvate in the cytosol_0. L-Serine:pyruvate aminotransferase (EC 2.6.1.51), encoded by kb|g.684.peg.2988 and kb|g.684.peg.2988.
- L-Serine + H2S => H2O + L-Cysteine in the cytosol_0. Reaction Added from: gene association: original name:L-Serine hydro-lyase (adding homocysteine) added from:Arthrobacter_aurescens_TC1_SEED_model (EC 4.2.1.22), no gene assigned.
- H2O + Cystathionine <=> NH3 + L-Cysteine + 2-Oxobutyrate in the cytosol_0. L-Cystathionine Lysteine-lyase (deaminating) (EC 4.4.1.1), encoded by kb|g.684.peg.2701.
- L-Threonine <=> NH3 + 2-Oxobutyrate in the cytosol_0. L-threonine ammonia-lyase (EC 4.3.1.19), encoded by kb|g.684.peg.3697.
- NAD + Dihydrolipolprotein => NADH + H+ + Lipoylprotein in the cytosol_0. dihydrolipoylprotein:NAD+ oxidoreductase (EC 1.8.1.4), encoded by kb|g.684.peg.17.
- H2O + O2 + Sarcosine <=> H2O2 + Glycine + Formaldehyde in the cytosol_0. Sarcosine:oxygen oxidoreductase (demethylating) (EC 1.5.3.1), encoded by kb|g.684.peg.3233 and kb|g.684.peg.3211.
- H2O + O2 + Glycine <=> NH3 + H2O2 + Glyoxalate in the cytosol_0. Aminoacetic acid:oxygen oxidoreductase (deaminating) (EC 1.4.3.19, 1.4.3.2, 1.4.3.3), encoded by kb|g.684.peg.2398.
- L-Threonine <=> Glycine + Acetaldehyde in the cytosol_0. L-Threonine acetaldehyde-lyase (EC 4.1.2.5), encoded by kb|g.684.peg.1313 or kb|g.684.peg.653.
- Acetyl-CoA + Glycine <=> CoA + L-2-Amino-acetoacetate in the cytosol_0. Succinyl-CoA:glycine C-succinyl-transferase(decarboxylating) (EC 2.3.1.29), encoded by kb|g.684.peg.334.
- NAD + L-Threonine <=> NADH + H+ + L-2-Amino-acetoacetate in the cytosol_0. L-Threonine:NAD+ oxidoreductase (EC 1.1.1.103), encoded by kb|g.684.peg.387 or kb|g.684.peg.1202.
- L-Allothreonine [cytosol] <=> Glycine [cytosol_0] + Acetaldehyde [cytosol_0]. Reaction Added from: gene association: original name:L-Allothreonine acetaldehyde-lyase added from:Arthrobacter_aurescens_TC1_SEED_model (EC 4.1.2.48, 4.1.2.49, 4.1.2.5), no gene assigned.
- NAD + L-Homoserine <=> NADH + H+ + L-Aspartate4-semialdehyde in the cytosol_0. L-Homoserine:NAD+ oxidoreductase (EC 1.1.1.3), encoded by kb|g.684.peg.1663.
- NADPH + 4-Phospho-L-aspartate <=> NADP + Phosphate + L-Aspartate4-semialdehyde in the cytosol_0. L-Aspartate-4-semialdehyde:NADP+ oxidoreductase (phosphorylating) (EC 1.2.1.11), encoded by kb|g.684.peg.2034.
- NADP + L-Homoserine <=> NADPH + H+ + L-Aspartate4-semialdehyde in the cytosol_0. L-Homoserine:NADP+ oxidoreductase (EC 1.1.1.3), encoded by kb|g.684.peg.1663.
- NADP + Choline <=> NADPH + H+ + Betaine aldehyde in the cytosol_0. rxn12191 (EC 1.1.1.-, 1.1.1.1), no gene assigned.
- H2O + NADP + Betaine aldehyde <=> NADPH + 2 H+ + BET in the cytosol_0. p-Cumic alcohol:NADP+ oxidoreductase (EC 1.2.1.8), encoded by kb|g.684.peg.4664.
- H2O + O2 + Betaine aldehyde <=> H2O2 + H+ + BET in the cytosol_0. Reaction Added from: gene association: original name:betaine aldehyde:oxygen oxidoreductase added from:Arthrobacter_aurescens_TC1_SEED_model (EC 1.1.3.17), no gene assigned.
- H2O + NAD + Betaine aldehyde <=> NADH + 2 H+ + BET in the cytosol_0. p-cumic alcohol:NAD+ oxidoreductase (EC 1.2.1.8), encoded by kb|g.684.peg.4664.
- O2 + Choline <=> H2O2 + Betaine aldehyde in the cytosol_0. Reaction Added from: gene association: original name:Choline:oxygen 1-oxidoreductase added from:Arthrobacter_aurescens_TC1_SEED_model (EC 1.1.3.17), no gene assigned.
- NAD + Choline <=> NADH + H+ + Betaine aldehyde in the cytosol_0. choline dehydrogenase (EC 1.1.1.1), encoded by kb|g.684.peg.4787 or kb|g.684.peg.2969.
- H+ [cytosol_0] + L-2,4-Diaminobutyrate [cytosol] => CO2 [cytosol_0] + 1,3-Propanediamine [cytosol]. Reaction Added from: gene association: original name:L-2,4-diaminobutanoate carboxy-lyase added from:Arthrobacter_aurescens_TC1_SEED_model (EC 4.1.1.86), no gene assigned.
- ATP + L-Aspartate + H+ <=> ADP + 4-Phospho-L-aspartate in the cytosol_0. ATP:L-aspartate 4-phosphotransferase (EC 2.7.2.4), encoded by kb|g.684.peg.4482.
- 2-Oxoglutarate + phosphoserine <=> L-Glutamate + 3-Phosphonooxypyruvate in the cytosol_0. 3-Phosphoserine:2-oxoglutarate aminotransferase (EC 2.6.1.52), encoded by kb|g.684.peg.550.
- NAD + 3-Phosphoglycerate <=> NADH + H+ + 3-Phosphonooxypyruvate in the cytosol_0. 3-Phospho-D-glycerate:NAD+ 2-oxidoreductase (EC 1.1.1.95), encoded by kb|g.684.peg.3862 or kb|g.684.peg.3186 or kb|g.684.peg.4277 or kb|g.684.peg.1196 or kb|g.684.peg.4463 or kb|g.684.peg.1083 or kb|g.684.peg.4513.
- H2O + O2 + Aminoacetone => NH3 + H2O2 + 2-Oxopropanal in the cytosol_0. Aminoacetone:oxygen oxidoreductase(deaminating)(flavin-containing) (EC 1.4.3.21, 1.4.3.4), encoded by kb|g.684.peg.4718 or kb|g.684.peg.2316 or kb|g.684.peg.483 or kb|g.684.peg.4177 or kb|g.684.peg.4496.
- ATP + Glycerate <=> ADP + 3-Phosphoglycerate in the cytosol_0. ATP:(R)-glycerate 3-phosphotransferase (EC 2.7.1.31), encoded by kb|g.684.peg.3334 or kb|g.684.peg.2326.
- H2O [cytosol_0] + Creatine [cytosol] => Urea [cytosol_0] + Sarcosine [cytosol_0]. Reaction Added from: gene association: original name:Creatine amidinohydrolase added from:Arthrobacter_aurescens_TC1_SEED_model (EC 3.5.3.3), no gene assigned.
- ATP + L-Homoserine <=> ADP + O-Phospho-L-homoserine in the cytosol_0. ATP:L-homoserine O-phosphotransferase (EC 2.7.1.39), encoded by kb|g.684.peg.4313 or kb|g.684.peg.1664.
- H2O + O-Phospho-L-homoserine <=> Phosphate + H+ + L-Threonine in the cytosol_0. O-Phospho-L-homoserine phospho-lyase (adding water) (EC 4.2.3.1, 4.2.99.2), encoded by kb|g.684.peg.1982.

Genes: kb|g.684.peg.3174, kb|g.684.peg.368, kb|g.684.peg.3233, kb|g.684.peg.3211, kb|g.684.peg.1663, kb|g.684.peg.4664, kb|g.684.peg.2398, kb|g.684.peg.2034, kb|g.684.peg.4482, kb|g.684.peg.1551, kb|g.684.peg.2223, kb|g.684.peg.1982, kb|g.684.peg.550, kb|g.684.peg.4718, kb|g.684.peg.2316, kb|g.684.peg.483, kb|g.684.peg.4177, kb|g.684.peg.4496, kb|g.684.peg.1313, kb|g.684.peg.653, kb|g.684.peg.387, kb|g.684.peg.1202, kb|g.684.peg.3334, kb|g.684.peg.2326, kb|g.684.peg.3697, kb|g.684.peg.334, kb|g.684.peg.3042, kb|g.684.peg.3982, kb|g.684.peg.48, kb|g.684.peg.17, kb|g.684.peg.596, kb|g.684.peg.413, kb|g.684.peg.4787, kb|g.684.peg.2969, kb|g.684.peg.136, kb|g.684.peg.3429, kb|g.684.peg.3888, kb|g.684.peg.2988, kb|g.684.peg.4313, kb|g.684.peg.1664, kb|g.684.peg.2701, kb|g.684.peg.3862, kb|g.684.peg.3186, kb|g.684.peg.4277, kb|g.684.peg.1196, kb|g.684.peg.4463, kb|g.684.peg.1083, kb|g.684.peg.4513, kb|g.684.peg.3094, kb|g.684.peg.861, kb|g.684.peg.678, kb|g.684.peg.3793, kb|g.684.peg.994